Path2Models BMID000000140876: Xylene degradation
Organism: Amycolatopsis mediterranei S699
13 reactions and 9 genes.
The model assigns no subsystems; reactions are grouped by the KEGG pathway of their KEGG reaction, so a group may be only a fragment of its pathway. Arrows are two-way because the pipeline did not curate directions.

1. R02601 (MNXR3976_i), EC 4.2.1.-, 4.2.1.80
   H2O + 2-Hydroxy-2,4-pentadienoate ⇌ 4-hydroxy-2-oxopentanoate  (intracellular)
   Genes: RAM_RS43410 [RAM_44255]

2. 4-hydroxy-2-oxopentanoate pyruvate-lyase (acetaldehyde-forming) (MNXR2997_i), EC 4.1.3.39
   pyruvate + acetaldehyde ⇌ 4-hydroxy-2-oxopentanoate  (intracellular)
   Genes: dmpG [RAM_21495]

3. acetaldehyde:NAD+ oxidoreductase (CoA-acetylating) (MNXR353_i), EC 1.2.1.10
   H(+) + NADH(2-) + acetyl-CoA(4-) ⇌ CoA + acetaldehyde + NAD(+)  (intracellular)
   Genes: RAM_RS21200 [RAM_21490]

4. 4-Methylbenzyl alcohol:NAD+ oxidoreductase (MNXR242_i), EC 1.1.1.90
   H(+) + NADH(2-) + p-tolualdehyde ⇌ 4-methylbenzyl alcohol + NAD(+)  (intracellular)
   Genes: RAM_RS16465 [RAM_16640]

5. R05347 (MNXR169_i), EC 1.1.1.90
   H(+) + NADH(2-) + m-tolualdehyde ⇌ 3-methylbenzyl alcohol + NAD(+)  (intracellular)
   Genes: RAM_RS16465 [RAM_16640]

6. R05348 (MNXR16033_i), EC 1.1.1.90
   H(+) + NADH(2-) + o-tolualdehyde ⇌ 2-Methylbenzyl alcohol + NAD(+)  (intracellular)
   Genes: RAM_RS16465 [RAM_16640]

7. R05247 (MNXR15981_i), EC 1.13.11.-, 1.14.12.-
   H(+) + NADH(2-) + dioxygen + p-cumate ⇌ cis-5,6-dihydroxy-4-isopropylcyclohexa-1,3-dienecarboxylate + NAD(+)  (intracellular)
   Genes: RAM_RS22005 [RAM_22320] or RAM_RS38085 [RAM_38855] or RAM_RS40260 [RAM_41075]

8. R05664 (MNXR16249_i), EC 1.2.1.28, 1.2.1.7
   H2O + m-tolualdehyde + NADP(+) ⇌ H(+) + H(+) + m-toluate + NADPH  (intracellular)
   Genes: RAM_RS33010 [RAM_33675]

9. R05663 (MNXR16248_i), EC 1.2.1.28, 1.2.1.7
   H2O + NADP(+) + o-tolualdehyde ⇌ H(+) + H(+) + NADPH + o-toluate  (intracellular)
   Genes: RAM_RS33010 [RAM_33675]

10. p-Methylbenzaldehyde:NADP+ oxidoreductase (MNXR16010_i), EC 1.2.1.28, 1.2.1.7
   H2O + p-tolualdehyde + NADP(+) ⇌ H(+) + H(+) + p-toluate + NADPH  (intracellular)
   Genes: RAM_RS33010 [RAM_33675]

11. R05297 (MNXR55808_i), EC 4.2.1.132, 4.2.1.80
   2-Hydroxy-cis-hex-2,4-dienoate + H2O ⇌ 4-hydroxy-2-oxohexanoate  (intracellular)
   Genes: RAM_RS43410 [RAM_44255]

12. R05298 (MNXR2998_i), EC 4.1.3.-, 4.1.3.39
   pyruvate + propanal ⇌ 4-hydroxy-2-oxohexanoate  (intracellular)
   Genes: dmpG [RAM_21495]

13. 2-Hydroxy-5-methyl-cis,cis-muconate 2-Oxo-5-methyl-cis-muconate isomerase (MNXR30526_i), EC 5.3.2.-
   2-Hydroxy-5-methyl-cis,cis-muconate ⇌ 5-methyl-2-oxo-3-hexene-1,6-dioate  (intracellular)
   Genes: RAM_RS44600 [RAM_45450]

Genes: dmpG, RAM_RS43410, RAM_RS21200, RAM_RS33010, RAM_RS16465, RAM_RS22005, RAM_RS38085, RAM_RS40260, RAM_RS44600